A KEGG organism pathway
Organism: Clavibacter capsici (Prokaryotes > Bacteria > Actinomycetota > Clavibacter) (part 6 of 6)
Genes are placed on KEGG's reference pathway by orthology. The organism may not use every step.

Further reactions
  Maltose <=> D-Glucose. Maltose + H2O <=> 2 D-Glucose (R00028, EC 3.2.1.20). Catalysed by alpha-glucosidase: AES38_02835, AES38_13575.
  Maltose <=> alpha,alpha-Trehalose (R01557, EC 5.4.99.16). Catalysed by maltose alpha-D-glucosyltransferase / alpha-amylase: AES38_08290.
  Maltose <=> alpha-Maltose 1-phosphate. ATP + Maltose <=> ADP + alpha-Maltose 1-phosphate (R09945, EC 2.7.1.175). Catalysed by maltokinase: AES38_10320.
  Naringenin <=> Naringenin 7-O-beta-D-glucoside. Naringenin 7-O-beta-D-glucoside + H2O <=> Naringenin + beta-D-Glucose (R13081, EC 3.2.1.21). Catalysed by beta-glucosidase: AES38_04295, AES38_04760; beta-glucosidase: AES38_03965, AES38_10965.
  (S)-4-Hydroxymandelonitrile <=> Dhurrin. Dhurrin + H2O <=> (S)-4-Hydroxymandelonitrile + beta-D-Glucose (R10035, EC 3.2.1.21). Catalysed by beta-glucosidase: AES38_04295, AES38_04760; beta-glucosidase: AES38_03965, AES38_10965.
  L-Ribulose 5-phosphate <=> L-Ribulose. ATP + L-Ribulose <=> ADP + L-Ribulose 5-phosphate (R02439, EC 2.7.1.16). Catalysed by L-ribulokinase: AES38_03930.
  D-Galacturonate <=> D-Galactaro-1,5-lactone. D-Galacturonate + NAD+ <=> D-Galactaro-1,5-lactone + NADH + H+ (R10841, EC 1.1.1.203). Catalysed by uronate dehydrogenase: AES38_01440.
  5-Oxoproline <=> L-Glutamate. ATP + 5-Oxoproline + 2 H2O <=> ADP + Orthophosphate + L-Glutamate (R00251, EC 3.5.2.9). Catalysed by 5-oxoprolinase (ATP-hydrolysing) subunit A: AES38_02280.
  Propanoate <=> Propanoyl-CoA. ATP + Propanoate + CoA <=> AMP + Diphosphate + Propanoyl-CoA (R00925, EC 6.2.1.1). Catalysed by acetyl-CoA synthetase: AES38_04160, AES38_08665, AES38_09410.
  Propanoate <=> Propanoyl phosphate. ATP + Propanoate <=> ADP + Propanoyl phosphate (R01353, EC 2.7.2.1). Catalysed by acetate kinase: AES38_04030.
  D-Tagatose 6-phosphate <=> D-Tagatose 1,6-bisphosphate. D-Tagatose 6-phosphate + ATP <=> D-Tagatose 1,6-bisphosphate + ADP (R03236, EC 2.7.1.11). Catalysed by ATP-dependent phosphofructokinase / diphosphate-dependent phosphofructokinase: AES38_02470.
  myo-Inositol 4-phosphate <=> myo-Inositol. myo-Inositol 4-phosphate + H2O <=> myo-Inositol + Orthophosphate (R01186, EC 3.1.3.25). Catalysed by myo-inositol-1(or 4)-monophosphatase: AES38_09230, AES38_13585.
  Glycerone <=> Glycerone phosphate. Phosphoenolpyruvate + Glycerone <=> Pyruvate + Glycerone phosphate (R01012, EC 2.7.1.121). Catalysed by phosphoenolpyruvate---glycerone phosphotransferase subunit DhaL: AES38_08885; phosphoenolpyruvate---glycerone phosphotransferase subunit DhaM: AES38_08880.
  Putrescine <=> N-Acetylputrescine. Acetyl-CoA + Putrescine <=> CoA + N-Acetylputrescine (R01154, EC 2.3.1.57). Catalysed by diamine N-acetyltransferase: AES38_12240.
  3,4-Dihydroxymandelaldehyde <=> 3,4-Dihydroxyphenylethyleneglycol. 3,4-Dihydroxyphenylethyleneglycol + NAD+ <=> 3,4-Dihydroxymandelaldehyde + NADH + H+ (R04880, EC 1.1.1.1). Catalysed by alcohol dehydrogenase, propanol-preferring: AES38_05890, AES38_10380.
  D-Galactose <=> D-Tagatose (R13545, EC 5.3.1.4). Catalysed by L-arabinose isomerase: AES38_03940.
  UDP-L-arabinose <=> UDP-L-arabinofuranose (R09009, EC 5.4.99.9). Catalysed by UDP-galactopyranose mutase: AES38_04655.
  Arabinan <=> L-Arabinose. Arabinan + H2O <=> Arabinan + L-Arabinose (R01762, EC 3.2.1.55). Catalysed by alpha-L-arabinofuranosidase: AES38_01015, AES38_01145, AES38_11735.
  Lactose <=> alpha-D-Glucose + D-Galactose. Lactose + H2O <=> alpha-D-Glucose + D-Galactose (R01678, EC 3.2.1.23). Catalysed by beta-galactosidase: AES38_10305.
  Raffinose <=> Sucrose. Raffinose + H2O <=> D-Galactose + Sucrose (R01103, EC 3.2.1.22). Catalysed by alpha-galactosidase: AES38_01225, AES38_15050.
  Melibiose <=> D-Glucose. Melibiose + H2O <=> D-Galactose + D-Glucose (R01101, EC 3.2.1.22). Catalysed by alpha-galactosidase: AES38_01225, AES38_15050.
  D-Gal alpha 1->6D-Gal alpha 1->6D-Glucose <=> D-Galactose. D-Gal alpha 1->6D-Gal alpha 1->6D-Glucose + H2O <=> D-Galactose + Melibiose (R05549, EC 3.2.1.22). Catalysed by alpha-galactosidase: AES38_01225, AES38_15050.
  Raffinose <=> Stachyose. Stachyose + H2O <=> Raffinose + D-Galactose (R03634, EC 3.2.1.22). Catalysed by alpha-galactosidase: AES38_01225, AES38_15050.
  sn-Glycerol 3-phosphate <=> Glycerol. sn-Glycerol 3-phosphate + H2O <=> Glycerol + Orthophosphate (R00841, EC 3.1.3.21). Catalysed by glycerol-1-phosphatase: AES38_09665.
  sn-Glycerol 3-phosphate <=> Glycerone phosphate. sn-Glycerol 3-phosphate + NAD+ <=> Glycerone phosphate + NADH + H+ (R00842, EC 1.1.1.94). Catalysed by glycerol-3-phosphate dehydrogenase (NAD(P)+): AES38_06345.
  sn-Glycerol 3-phosphate <=> Glycerone phosphate. sn-Glycerol 3-phosphate + NADP+ <=> Glycerone phosphate + NADPH + H+ (R00844, EC 1.1.1.94). Catalysed by glycerol-3-phosphate dehydrogenase (NAD(P)+): AES38_06345.
  sn-Glycerol 3-phosphate <=> Glycerol. ATP + Glycerol <=> ADP + sn-Glycerol 3-phosphate (R00847, EC 2.7.1.30). Catalysed by glycerol kinase: glpK (AES38_08900).
  sn-Glycerol 3-phosphate <=> Glycerone phosphate. sn-Glycerol 3-phosphate + FAD <=> Glycerone phosphate + FADH2 (R00848, EC 1.1.5.3). Catalysed by glycerol-3-phosphate dehydrogenase: AES38_08860.
  Lactosylceramide <=> Globotriaosylceramide. H2O + Globotriaosylceramide <=> D-Galactose + Lactosylceramide (R05961, EC 3.2.1.22). Catalysed by alpha-galactosidase: AES38_01225, AES38_15050.
  Pectate <=> D-Galacturonate. Pectate + H2O <=> D-Galacturonate + Pectate (R01982, EC 3.2.1.15). Catalysed by polygalacturonase: AES38_02890.
  CDP-diacylglycerol <=> Phosphatidylglycerophosphate. CDP-diacylglycerol + sn-Glycerol 3-phosphate <=> CMP + Phosphatidylglycerophosphate (R01801, EC 2.7.8.5). Catalysed by CDP-diacylglycerol---glycerol-3-phosphate 3-phosphatidyltransferase: AES38_09880.
  Cardiolipin <=> Phosphatidylglycerol. 2 Phosphatidylglycerol <=> Cardiolipin + Glycerol (R07390, EC 2.7.8.-). Catalysed by cardiolipin synthase A/B: AES38_13615.
  D-Glucose 6-phosphate <=> D-Glucose. ATP + D-Glucose <=> ADP + D-Glucose 6-phosphate (R00299, EC 2.7.1.2). Catalysed by glucokinase: AES38_10440; glucokinase: AES38_09130.
  D-Glucose 6-phosphate <=> D-Fructose 6-phosphate (R00771, EC 5.3.1.9). Catalysed by glucose-6-phosphate isomerase: AES38_08400.
  Lactosylceramide <=> Glucosylceramide. Lactosylceramide + H2O <=> Glucosylceramide + D-Galactose (R03355, EC 3.2.1.23). Catalysed by beta-galactosidase: AES38_10305.
  Glutathione <=> Cys-Gly. Glutathione + H2O <=> Cys-Gly + L-Glutamate (R00494, EC 3.4.19.13). Catalysed by gamma-glutamyltranspeptidase / glutathione hydrolase: AES38_09365.
  Cys-Gly <=> Glycine + L-Cysteine. Cys-Gly + H2O <=> L-Cysteine + Glycine (R00899, EC 3.4.11.1, 3.4.11.2). Catalysed by leucyl aminopeptidase: AES38_07915; aminopeptidase N: AES38_06915.
  Glutathione <=> (5-L-Glutamyl)-L-amino acid. Glutathione + L-Amino acid <=> Cys-Gly + (5-L-Glutamyl)-L-amino acid (R01262, EC 2.3.2.2). Catalysed by gamma-glutamyltranspeptidase / glutathione hydrolase: AES38_09365.
  R-S-Glutathione <=> R-S-Cysteinylglycine. R-S-Glutathione + H2O <=> R-S-Cysteinylglycine + L-Glutamate (R03916, EC 2.3.2.2). Catalysed by gamma-glutamyltranspeptidase / glutathione hydrolase: AES38_09365.
  R-S-Cysteinylglycine <=> S-Substituted L-cysteine. R-S-Cysteinylglycine + H2O <=> S-Substituted L-cysteine + Glycine (R04951, EC 3.4.11.1, 3.4.11.2). Catalysed by leucyl aminopeptidase: AES38_07915; aminopeptidase N: AES38_06915.
  Glutathione disulfide <=> Glutathione. Hydrogen peroxide + 2 Glutathione <=> Glutathione disulfide + 2 H2O (R00274, EC 1.11.1.9). Catalysed by glutathione peroxidase: AES38_08865.
  Peptide <=> L-Proline. Peptide + H2O <=> L-Proline + Peptide (R00135, EC 3.4.11.5). Catalysed by proline iminopeptidase: AES38_03620.
  L-Asparagine <=> L-Aspartate. L-Asparagine + H2O <=> L-Aspartate + Ammonia (R00485, EC 3.5.1.1). Catalysed by L-asparaginase: AES38_05320.
  ITP <=> IMP. ITP + H2O <=> IMP + Diphosphate (R00720, EC 3.6.1.66). Catalysed by XTP/dITP diphosphohydrolase: AES38_06090.
  ITP <=> IDP. ATP + IDP <=> ADP + ITP (R00722, EC 2.7.4.6). Catalysed by nucleoside-diphosphate kinase: AES38_07065.
  Ethanol <=> Acetaldehyde. Ethanol + NADP+ <=> Acetaldehyde + NADPH + H+ (R00746, EC 1.1.1.2). Catalysed by alcohol dehydrogenase (NADP+): AES38_02840, AES38_11510.
  Ethanol <=> Acetaldehyde. Ethanol + NAD+ <=> Acetaldehyde + NADH + H+ (R00754, EC 1.1.1.1). Catalysed by alcohol dehydrogenase, propanol-preferring: AES38_05890, AES38_10380.
  Dolichyl phosphate D-mannose <=> GDP-mannose + Dolichyl phosphate. GDP-mannose + Dolichyl phosphate <=> GDP + Dolichyl phosphate D-mannose (R01009, EC 2.4.1.83). Catalysed by dolichol-phosphate mannosyltransferase: AES38_10130.
  D-Ribose <=> D-Ribose 5-phosphate. ATP + D-Ribose <=> ADP + D-Ribose 5-phosphate (R01051, EC 2.7.1.15). Catalysed by ribokinase: AES38_01365, AES38_04265.
  O-Acetyl-L-homoserine <=> L-Homocysteine. O-Acetyl-L-homoserine + Hydrogen sulfide <=> L-Homocysteine + Acetate (R01287, EC 2.5.1.49). Catalysed by O-acetylhomoserine (thiol)-lyase: AES38_06300, AES38_11625.
  1,4-beta-D-Xylan <=> D-Xylose. D-Xylose + 1,4-beta-D-Xylan <=> 1,4-beta-D-Xylan + H2O (R01433, EC 3.2.1.37). Catalysed by xylan 1,4-beta-xylosidase: AES38_15015.
  D-Xylose <=> D-Xylulose (R01432, EC 5.3.1.5). Catalysed by xylose isomerase: AES38_03960.
  D-Xylose <=> Xylitol. Xylitol + Oxygen <=> D-Xylose + Hydrogen peroxide (R07152, EC 1.1.3.41). Catalysed by alditol oxidase: AES38_10310.
  Deoxycytidine <=> dCMP. dCMP + H2O <=> Deoxycytidine + Orthophosphate (R01664, EC 3.1.3.5). Catalysed by 5'-nucleotidase: AES38_05210; 5'-nucleotidase: AES38_01885.
  Pyridoxal <=> Pyridoxine. Pyridoxine + NADP+ <=> Pyridoxal + NADPH + H+ (R01708, EC 1.1.1.65). Catalysed by pyridoxine 4-dehydrogenase: AES38_07260, AES38_13760.
  Pyridoxal <=> Pyridoxamine. Pyridoxamine + H2O + Oxygen <=> Pyridoxal + Ammonia + Hydrogen peroxide (R01710, EC 1.4.3.5). Catalysed by pyridoxamine 5'-phosphate oxidase: AES38_05290, AES38_14140.
  Pyridoxal <=> Pyridoxine. Pyridoxine + Oxygen <=> Pyridoxal + Hydrogen peroxide (R01711, EC 1.4.3.5). Catalysed by pyridoxamine 5'-phosphate oxidase: AES38_05290, AES38_14140.
  O-Acetyl-L-homoserine <=> L-Homoserine. Acetyl-CoA + L-Homoserine <=> CoA + O-Acetyl-L-homoserine (R01776, EC 2.3.1.31). Catalysed by homoserine O-acetyltransferase/O-succinyltransferase: AES38_06295.
  O-Acetyl-L-homoserine <=> L-Homocysteine. O-Acetyl-L-homoserine + Thiosulfate + Thioredoxin + H+ <=> L-Homocysteine + Sulfite + Thioredoxin disulfide + Acetate (R02026). Catalysed by cystathionine gamma-synthase: AES38_03915; O-acetylhomoserine (thiol)-lyase: AES38_06300, AES38_11625.
  Mannitol <=> D-Mannitol 1-phosphate. D-Mannitol 1-phosphate + H2O <=> Mannitol + Orthophosphate (R02167, EC 3.1.3.22). Catalysed by mannitol-1-/sugar-/sorbitol-6-phosphatase: AES38_00695.
  D-Mannitol 1-phosphate <=> D-Fructose 6-phosphate. D-Mannitol 1-phosphate + NAD+ <=> D-Fructose 6-phosphate + NADH + H+ (R00758, EC 1.1.1.17). Catalysed by mannitol-1-phosphate 5-dehydrogenase: AES38_12510.
  Nicotinamide-beta-riboside <=> Nicotinamide. Nicotinamide-beta-riboside + Orthophosphate <=> Nicotinamide + alpha-D-Ribose 1-phosphate (R02294, EC 2.4.2.1). Catalysed by purine-nucleoside phosphorylase: AES38_04480.
  Nicotinamide-beta-riboside <=> Nicotinamide D-ribonucleotide. Nicotinamide D-ribonucleotide + H2O <=> Nicotinamide-beta-riboside + Orthophosphate (R02323, EC 3.1.3.5). Catalysed by 5'-nucleotidase: AES38_05210; 5'-nucleotidase: AES38_01885.
  Nicotinamide D-ribonucleotide <=> NAD+. NAD+ + H2O <=> AMP + Nicotinamide D-ribonucleotide (R00103, EC 3.6.1.22). Catalysed by NAD+ diphosphatase: AES38_05575.
  Nicotinamide D-ribonucleotide <=> NAD+. ATP + Nicotinamide D-ribonucleotide <=> Diphosphate + NAD+ (R00137, EC 2.7.7.18). Catalysed by nicotinate-nucleotide adenylyltransferase: AES38_07115.
  Nicotinamide D-ribonucleotide <=> Nicotinate D-ribonucleotide. Nicotinamide D-ribonucleotide + H2O <=> Nicotinate D-ribonucleotide + Ammonia (R02322, EC 3.5.1.42). Catalysed by nicotinamide-nucleotide amidase: AES38_09875.
  Deoxycytidine <=> Deoxyuridine. Deoxycytidine + H2O <=> Deoxyuridine + Ammonia (R02485, EC 3.5.4.5). Catalysed by cytidine deaminase: AES38_04435.
  Deoxyuridine <=> dUMP. ATP + Deoxyuridine <=> ADP + dUMP (R02099, EC 2.7.1.21). Catalysed by thymidine kinase: AES38_04085.
  Deoxyuridine <=> dUMP. dUMP + H2O <=> Deoxyuridine + Orthophosphate (R02102, EC 3.1.3.5). Catalysed by 5'-nucleotidase: AES38_05210; 5'-nucleotidase: AES38_01885.
  Deoxyuridine <=> Uracil. Deoxyuridine + Orthophosphate <=> Uracil + 2-Deoxy-D-ribose 1-phosphate (R02484, EC 2.4.2.4, 2.4.2.1). Catalysed by thymidine phosphorylase: AES38_04440; purine-nucleoside phosphorylase: AES38_04480.
  Mannitol <=> D-Mannitol 1-phosphate. Protein N(pi)-phospho-L-histidine + Mannitol <=> Protein histidine + D-Mannitol 1-phosphate (R02704, EC 2.7.1.197). Catalysed by mannitol PTS system EIIA component: AES38_08490, AES38_12515; mannitol PTS system EIICBA or EIICB component: AES38_12520.
  beta-D-Fructose 6-phosphate <=> alpha-D-Glucose 6-phosphate. alpha-D-Glucose 6-phosphate <=> beta-D-Fructose 6-phosphate (R02740, EC 5.3.1.9). Catalysed by glucose-6-phosphate isomerase: AES38_08400.
  2-Deoxy-D-ribose 5-phosphate <=> D-Glyceraldehyde 3-phosphate. 2-Deoxy-D-ribose 5-phosphate <=> D-Glyceraldehyde 3-phosphate + Acetaldehyde (R01066, EC 4.1.2.4). Catalysed by deoxyribose-phosphate aldolase: AES38_14235.
  2-Deoxy-D-ribose 5-phosphate <=> Deoxyribose. 2-Deoxy-D-ribose 5-phosphate + ADP <=> Deoxyribose + ATP (R02750, EC 2.7.1.15). Catalysed by ribokinase: AES38_01365, AES38_04265.
  3-Oxoacyl-[acyl-carrier protein] <=> (3R)-3-Hydroxyacyl-[acyl-carrier protein]. (3R)-3-Hydroxyacyl-[acyl-carrier protein] + NADP+ <=> 3-Oxoacyl-[acyl-carrier protein] + NADPH + H+ (R02767, EC 1.1.1.100). Catalysed by 3-oxoacyl-[acyl-carrier protein] reductase: AES38_01715, AES38_05300, AES38_05305, AES38_08700.
  UDP-N-acetylmuramoyl-L-alanine <=> UDP-N-acetylmuramoyl-L-alanyl-D-glutamate. ATP + UDP-N-acetylmuramoyl-L-alanine + D-Glutamate <=> ADP + Orthophosphate + UDP-N-acetylmuramoyl-L-alanyl-D-glutamate (R02783, EC 6.3.2.9). Catalysed by UDP-N-acetylmuramoylalanine--D-glutamate ligase: murD (AES38_09055).
  UDP-N-acetylmuramoyl-L-alanyl-gamma-D-glutamyl-L-lysine <=> UDPMurNAc(oyl-L-Ala-D-gamma-Glu-L-Lys-D-Ala-D-Ala). ATP + UDP-N-acetylmuramoyl-L-alanyl-gamma-D-glutamyl-L-lysine + D-Alanyl-D-alanine <=> ADP + Orthophosphate + UDPMurNAc(oyl-L-Ala-D-gamma-Glu-L-Lys-D-Ala-D-Ala) (R04573, EC 6.3.2.10). Catalysed by UDP-N-acetylmuramoyl-tripeptide--D-alanyl-D-alanine ligase: AES38_09065.
  UDPMurNAc(oyl-L-Ala-D-gamma-Glu-L-Lys-D-Ala-D-Ala) <=> MurAc(oyl-L-Ala-D-gamma-Glu-L-Lys-D-Ala-D-Ala)-diphospho-undecaprenol. UDPMurNAc(oyl-L-Ala-D-gamma-Glu-L-Lys-D-Ala-D-Ala) + di-trans,poly-cis-Undecaprenyl phosphate <=> UMP + MurAc(oyl-L-Ala-D-gamma-Glu-L-Lys-D-Ala-D-Ala)-diphospho-undecaprenol (R05629, EC 2.7.8.13). Catalysed by phospho-N-acetylmuramoyl-pentapeptide-transferase: AES38_09060.
  MurAc(oyl-L-Ala-D-gamma-Glu-L-Lys-D-Ala-D-Ala)-diphospho-undecaprenol <=> Undecaprenyl-diphospho-N-acetylmuramoyl-(N-acetylglucosamine)-L-alanyl-gamma-D-glutamyl-L-lysyl-D-alanyl-D-alanine. MurAc(oyl-L-Ala-D-gamma-Glu-L-Lys-D-Ala-D-Ala)-diphospho-undecaprenol + UDP-N-acetyl-alpha-D-glucosamine <=> Undecaprenyl-diphospho-N-acetylmuramoyl-(N-acetylglucosamine)-L-alanyl-gamma-D-glutamyl-L-lysyl-D-alanyl-D-alanine + UDP (R05662, EC 2.4.1.227). Catalysed by UDP-N-acetylglucosamine--N-acetylmuramyl-(pentapeptide) pyrophosphoryl-undecaprenol N-acetylglucosamine transferase: AES38_09045.
  Undecaprenyl-diphospho-N-acetylmuramoyl-(N-acetylglucosamine)-L-alanyl-gamma-D-glutamyl-L-lysyl-D-alanyl-D-alanine <=> Undecaprenyl-diphospho-N-acetylmuramoyl-(N-acetylglucosamine)-L-alanyl-D-isoglutaminyl-L-lysyl-D-alanyl-D-alanine. ATP + Undecaprenyl-diphospho-N-acetylmuramoyl-(N-acetylglucosamine)-L-alanyl-gamma-D-glutamyl-L-lysyl-D-alanyl-D-alanine + Ammonia <=> ADP + Orthophosphate + Undecaprenyl-diphospho-N-acetylmuramoyl-(N-acetylglucosamine)-L-alanyl-D-isoglutaminyl-L-lysyl-D-alanyl-D-alanine (R05030, EC 6.3.5.13). Catalysed by lipid II isoglutaminyl synthase (glutamine-hydrolysing): AES38_07935.
  XTP <=> Xanthosine 5'-phosphate. XTP + H2O <=> Xanthosine 5'-phosphate + Diphosphate (R02720, EC 3.6.1.66). Catalysed by XTP/dITP diphosphohydrolase: AES38_06090.
  Pantetheine <=> Pantetheine 4'-phosphate. ATP + Pantetheine <=> ADP + Pantetheine 4'-phosphate (R02971, EC 2.7.1.33). Catalysed by type I pantothenate kinase: AES38_12450.
  UDP-N-acetylmuramoyl-L-alanine <=> UDP-N-acetylmuramate. ATP + UDP-N-acetylmuramate + L-Alanine <=> ADP + Orthophosphate + UDP-N-acetylmuramoyl-L-alanine (R03193, EC 6.3.2.8). Catalysed by UDP-N-acetylmuramate--alanine ligase: AES38_09040.
  O-Acetyl-L-homoserine <=> L-Cystathionine. O-Acetyl-L-homoserine + L-Cysteine <=> L-Cystathionine + Acetate (R03217, EC 2.5.1.48). Catalysed by cystathionine gamma-synthase: AES38_03915.
  Carbamate <=> Carbamoyl phosphate. ATP + Carbamate <=> ADP + Carbamoyl phosphate (R01395, EC 6.3.5.5). Catalysed by carbamoyl-phosphate synthase large subunit: carB; carbamoyl-phosphate synthase small subunit: AES38_08640.
  D-Allose 6-phosphate <=> D-Allulose 6-phosphate (R09030, EC 5.3.1.6). Catalysed by ribose 5-phosphate isomerase B: AES38_03470, AES38_06925.
  Phylloquinone <=> Phylloquinol. Phylloquinone + NADH + H+ <=> Phylloquinol + NAD+ (R03816, EC 1.6.5.2). Catalysed by NAD(P)H dehydrogenase (quinone): AES38_11500; NAD(P)H dehydrogenase (quinone): AES38_01095, AES38_08090, AES38_13745, AES38_14095.
  Glutaminyl-tRNA <=> L-Glutamyl-tRNA(Gln). Glutaminyl-tRNA + L-Glutamate + Orthophosphate + ADP <=> L-Glutamyl-tRNA(Gln) + L-Glutamine + ATP + H2O (R03905, EC 6.3.5.7). Catalysed by aspartyl-tRNA(Asn)/glutamyl-tRNA(Gln) amidotransferase subunit A: AES38_06655; aspartyl-tRNA(Asn)/glutamyl-tRNA(Gln) amidotransferase subunit B: AES38_06660; aspartyl-tRNA(Asn)/glutamyl-tRNA(Gln) amidotransferase subunit C: AES38_06650.
  alpha-D-Galactosyl-(1->4)-beta-D-galactosyl-(1->4)-beta-D-glucosyl-(1<->1)-ceramide <=> Lactosylceramide. alpha-D-Galactosyl-(1->4)-beta-D-galactosyl-(1->4)-beta-D-glucosyl-(1<->1)-ceramide + H2O <=> D-Galactose + Lactosylceramide (R03618, EC 3.2.1.22). Catalysed by alpha-galactosidase: AES38_01225, AES38_15050.
  O-1-Alk-1-enyl-2-acyl-sn-glycero-3-phosphoethanolamine <=> 1-Alkenyl-2-acylglycerol. O-1-Alk-1-enyl-2-acyl-sn-glycero-3-phosphoethanolamine + H2O <=> 1-Alkenyl-2-acylglycerol + Ethanolamine phosphate (R07381, EC 3.1.4.3). Catalysed by phospholipase C: AES38_01990.
  Phenylpropanoate <=> cis-3-(Carboxy-ethyl)-3,5-cyclo-hexadiene-1,2-diol. Phenylpropanoate + Oxygen + NADH + H+ <=> cis-3-(Carboxy-ethyl)-3,5-cyclo-hexadiene-1,2-diol + NAD+ (R06782, EC 1.14.12.19). Catalysed by 3-phenylpropionate/trans-cinnamate dioxygenase ferredoxin component: AES38_08365.
  L-Selenocysteine <=> L-Selenocystathionine. O-Phosphorylhomoserine + L-Selenocysteine <=> L-Selenocystathionine + Orthophosphate (R04944, EC 2.5.1.48). Catalysed by cystathionine gamma-synthase: AES38_03915.
  L-Selenocystathionine <=> Selenohomocysteine. L-Selenocystathionine + H2O <=> Selenohomocysteine + Ammonia + Pyruvate (R04941, EC 4.4.1.13). Catalysed by cysteine-S-conjugate beta-lyase: AES38_03305.
  Selenohomocysteine <=> L-Selenomethionine. Selenohomocysteine + 5-Methyltetrahydropteroyltri-L-glutamate <=> L-Selenomethionine + Tetrahydropteroyltri-L-glutamate (R09365, EC 2.1.1.14). Catalysed by 5-methyltetrahydropteroyltriglutamate--homocysteine methyltransferase: AES38_10005.
  L-Selenomethionine <=> Selenomethionyl-tRNA(Met). ATP + L-Selenomethionine + tRNA(Met) <=> AMP + Diphosphate + Selenomethionyl-tRNA(Met) (R04773, EC 6.1.1.10). Catalysed by methionyl-tRNA synthetase: AES38_11485.
  L-Selenocysteine <=> L-Selenocystathionine. O-Succinyl-L-homoserine + L-Selenocysteine <=> L-Selenocystathionine + Succinate (R04946, EC 2.5.1.48). Catalysed by cystathionine gamma-synthase: AES38_03915.
  trans-3-Chloroallyl aldehyde <=> trans-3-Chloro-2-propene-1-ol. trans-3-Chloro-2-propene-1-ol + NAD+ <=> trans-3-Chloroallyl aldehyde + NADH + H+ (R05233, EC 1.1.1.1). Catalysed by alcohol dehydrogenase, propanol-preferring: AES38_05890, AES38_10380.
  cis-3-Chloroallyl aldehyde <=> cis-3-Chloro-2-propene-1-ol. cis-3-Chloro-2-propene-1-ol + NAD+ <=> cis-3-Chloroallyl aldehyde + NADH + H+ (R05234, EC 1.1.1.1). Catalysed by alcohol dehydrogenase, propanol-preferring: AES38_05890, AES38_10380.
  Chloroacetic acid <=> Glycolate. Chloroacetic acid + H2O <=> Glycolate + Hydrochloric acid (R05287, EC 3.8.1.2). Catalysed by 2-haloacid dehalogenase: AES38_10405.
  Adipate semialdehyde <=> Adipate. Adipate semialdehyde + NADP+ + H2O <=> Adipate + NADPH + H+ (R05099, EC 1.2.1.4). Catalysed by NADP-dependent aldehyde dehydrogenase: AES38_03600.
  cis-2-Chloro-4-carboxymethylenebut-2-en-1,4-olide <=> 2-Chloromaleylacetate. cis-2-Chloro-4-carboxymethylenebut-2-en-1,4-olide + H2O <=> 2-Chloromaleylacetate (R05511, EC 3.1.1.45). Catalysed by carboxymethylenebutenolidase: AES38_07240.
  4-Chlorocatechol <=> 5-Chloro-2-hydroxymuconic semialdehyde. 4-Chlorocatechol + Oxygen <=> 5-Chloro-2-hydroxymuconic semialdehyde (R05406, EC 1.13.11.2). Catalysed by catechol 2,3-dioxygenase: AES38_08250.
  Biuret <=> Urea-1-carboxylate. Biuret + H2O <=> Urea-1-carboxylate + Ammonia (R05563, EC 3.5.1.84). Catalysed by biuret amidohydrolase: AES38_13710.
  L-Allothreonine <=> Glycine. L-Allothreonine <=> Glycine + Acetaldehyde (R06171, EC 4.1.2.48). Catalysed by threonine aldolase: AES38_01480.
  (R)-Lipoate <=> Lipoyl-AMP. ATP + (R)-Lipoate <=> Diphosphate + Lipoyl-AMP (R07770, EC 6.3.1.20). Catalysed by lipoate---protein ligase: AES38_02005.
  4-Fluoromuconolactone <=> 2-Maleylacetate. 4-Fluoromuconolactone + H2O <=> 2-Maleylacetate + Hydrofluoric acid (R08121, EC 3.1.1.45). Catalysed by carboxymethylenebutenolidase: AES38_07240.
  1D-chiro-Inositol <=> 1-Keto-D-chiro-inositol. 1D-chiro-Inositol + NAD+ <=> 1-Keto-D-chiro-inositol + NADH + H+ (R09951, EC 1.1.1.369). Catalysed by myo-inositol 2-dehydrogenase / D-chiro-inositol 1-dehydrogenase: AES38_00490, AES38_00525, AES38_03505.
  Linamarin <=> Acetone cyanohydrin. Linamarin + H2O <=> Acetone cyanohydrin + beta-D-Glucose (R10040, EC 3.2.1.21). Catalysed by beta-glucosidase: AES38_04295, AES38_04760; beta-glucosidase: AES38_03965, AES38_10965.
  (S)-2-Aminobutanoate <=> 2-Oxobutanoate. (S)-2-Aminobutanoate + 2-Oxoglutarate <=> 2-Oxobutanoate + L-Glutamate (R10991, EC 2.6.1.42). Catalysed by branched-chain amino acid aminotransferase: AES38_05095.
  (R)-Lipoate <=> Enzyme N6-(lipoyl)lysine. ATP + (R)-Lipoate + [Lipoyl-carrier protein]-L-lysine <=> Protein N6-(lipoyl)lysine + AMP + Diphosphate (R11143, EC 6.3.1.20). Catalysed by lipoate---protein ligase: AES38_02005.
  Triacylated phosphatidyl-myo-inositol tetramannoside <=> Triacylated phosphatidyl-myo-inositol pentamannoside. beta-D-Mannosylphosphodecaprenol + Triacylated phosphatidyl-myo-inositol tetramannoside <=> Decaprenol phosphate + Triacylated phosphatidyl-myo-inositol pentamannoside (R11997, EC 2.4.1.-). Catalysed by alpha-1,2-mannosyltransferase: AES38_11300.
  (R)-Lipoate <=> Lipoylprotein. ATP + (R)-Lipoate + Glycine cleavage system H <=> Lipoylprotein + AMP + Diphosphate (R12433, EC 6.3.1.20). Catalysed by lipoate---protein ligase: AES38_02005.
  Dihydrolipoate <=> Dihydrolipoyl-AMP. ATP + Dihydrolipoate <=> Dihydrolipoyl-AMP + Diphosphate (R12434). Catalysed by lipoate---protein ligase: AES38_02005.
  Daidzin <=> Daidzein. Daidzin + H2O <=> Daidzein + beta-D-Glucose (R13051, EC 3.2.1.21). Catalysed by beta-glucosidase: AES38_04295, AES38_04760; beta-glucosidase: AES38_03965, AES38_10965.
  Acyl-[acyl-carrier protein] + Malonyl-[acyl-carrier protein] <=> 3-Oxoacyl-[acyl-carrier protein] + CO2 + Acyl-carrier protein (R02768, EC 2.3.1.179). Catalysed by 3-oxoacyl-[acyl-carrier-protein] synthase II: AES38_07780.

Other genes on the map
  AES38_05405: ATP synthase F0F1 subunit A [K02108]
  AES38_05415: ATP synthase F0F1 subunit B [K02109]
  AES38_05410: ATP F0F1 synthase subunit C [K02110]
  AES38_05425: ATP synthase F0F1 subunit alpha [K02111; EC 7.1.2.2, 7.2.2.1]
  AES38_05435: ATP F0F1 synthase subunit beta [K02112; EC 7.1.2.2, 7.2.2.1]
  AES38_05420: ATP synthase F0F1 subunit delta [K02113]
  AES38_05440: ATP synthase F0F1 subunit epsilon [K02114]
  AES38_05430: ATP synthase F0F1 subunit gamma [K02115]
  AES38_08955: cytochrome C oxidase subunit I [K02274; EC 7.1.1.9]
  AES38_08960: cytochrome C oxidase subunit II [K02275; EC 7.1.1.9]
  AES38_08915: cytochrome B [K02276; EC 7.1.1.9]
  AES38_01385: multidrug transporter [K02564; EC 3.5.99.6]
  AES38_09075: peptidoglycan glycosyltransferase [K03587; EC 3.4.16.4]
  AES38_11020: NADH dehydrogenase [K03885; EC 1.6.5.9]
  AES38_08920: cystathionine beta-lyase [K03889; EC 7.1.1.8]
  AES38_08925: ubiquinol-cytochrome C reductase [K03890; EC 7.1.1.8]
  AES38_08930: ubiquinol-cytochrome c reductase cytochrome b subunit [K03891; EC 7.1.1.8]
  AES38_00095: cell division protein FtsI [K05364]
  AES38_08260: D-alanyl-D-alanine carboxypeptidase [K07258; EC 3.4.16.4]
  AES38_04215: D-alanyl-D-alanine carboxypeptidase [K07259; EC 3.4.16.4, 3.4.21.-]
  AES38_10070: D-alanyl-D-alanine carboxypeptidase [K07259; EC 3.4.16.4, 3.4.21.-]
  AES38_11440: hypothetical protein [K14340; EC 2.4.1.-]
  AES38_08950: cytochrome c oxidase subunit IV [K27109; EC 7.1.1.9]

This pathway is Metabolic pathways - Clavibacter capsici.
KEGG pathway ccap01100

Modules complete in this genome
  Valine/isoleucine biosynthesis, pyruvate => valine / 2-oxobutanoate => isoleucine (M00019)
  Serine biosynthesis, glycerate-3P => serine (M00020)
  Cysteine biosynthesis, serine => cysteine (M00021)
  C10-C20 isoprenoid biosynthesis, bacteria (M00364)
  C10-C20 isoprenoid biosynthesis, archaea (M00365)
  Histidine biosynthesis, PRPP => histidine (M00026)
  Ornithine biosynthesis, glutamate => ornithine (M00028)
  Adenine ribonucleotide biosynthesis, IMP => ADP,ATP (M00049)
  Guanine ribonucleotide biosynthesis, IMP => GDP,GTP (M00050)
  Pyrimidine ribonucleotide biosynthesis, UMP => UDP/UTP,CDP/CTP (M00052)
  Deoxyribonucleotide biosynthesis, ADP/GDP/CDP/UDP => dATP/dGTP/dCTP/dUTP (M00053)
  beta-Oxidation, acyl-CoA synthesis (M00086)
  Formaldehyde assimilation, ribulose monophosphate pathway (M00345)
  Succinate dehydrogenase, prokaryotes (M00149)
  Citrate cycle, first carbon oxidation, oxaloacetate => 2-oxoglutarate (M00010)
  Citrate cycle, second carbon oxidation, 2-oxoglutarate => oxaloacetate (M00011)
  Glycolysis, core module involving three-carbon compounds (M00002)
  Gluconeogenesis, oxaloacetate => fructose-6P (M00003)
  Pentose phosphate pathway (Pentose phosphate cycle) (M00004)
  PRPP biosynthesis, ribose-5P => PRPP (M00005)
  Pentose phosphate pathway, oxidative phase, glucose-6P => ribulose-5P (M00006)
  Glycolysis (Embden-Meyerhof pathway), glucose => pyruvate (M00001)
  Pantothenate biosynthesis, valine/L-aspartate => pantothenate (M00119)
  Pentose phosphate pathway, non-oxidative phase, fructose-6P => ribose-5P (M00007)
  Citrate cycle (TCA cycle, Krebs cycle) (M00009)
  Proline biosynthesis, glutamate => proline (M00015)
  Lysine biosynthesis, succinyl-DAP pathway, aspartate => lysine (M00016)
  Methionine biosynthesis, aspartate => homoserine => methionine (M00017)
  Threonine biosynthesis, aspartate => homoserine => threonine (M00018)
  Coenzyme A biosynthesis, pantothenate => CoA (M00120)
  C5 isoprenoid biosynthesis, non-mevalonate pathway (M00096)
  Cytochrome bc1 complex respiratory unit (M00151)
  Cytochrome c oxidase, prokaryotes (M00155)
  UDP-Glc biosynthesis, Glc => UDP-Glc (M00549)
  Glycine cleavage system (M00621)
  Galactose degradation, Leloir pathway, galactose => alpha-D-glucose-1P (M00632)
  UDP-Gal biosynthesis, Gal => UDP-Gal (M00554)
  Isoleucine biosynthesis, threonine => 2-oxobutanoate => isoleucine (M00570)
  F-type ATPase, prokaryotes and chloroplasts (M00157)
  Phosphate acetyltransferase-acetate kinase pathway, acetyl-CoA => acetate (M00579)
  Leucine biosynthesis, 2-oxoisovalerate => 2-oxoisocaproate (M00432)
  Pyruvate oxidation, pyruvate => acetyl-CoA (M00307)
  Arginine biosynthesis, ornithine => arginine (M00844)
  dTDP-L-Rha biosynthesis, Glc-1P => dTDP-L-Rha (M00793)
  Lipoic acid biosynthesis, plants and bacteria, octanoyl-ACP => dihydrolipoyl-E2/H (M00881)
  Pyrimidine deoxyribonucleotide biosynthesis, UDP => dTTP (M00938)
  UDP-GlcNAc biosynthesis, prokaryotes, Fru-6P => UDP-GlcNAc (M00909)
  Pyridoxal phosphate biosynthesis, R5P + glyceraldehyde-3P + glutamine => pyridoxal-P (M00916)
  UDP-MurNAc biosynthesis, Fru-6P => UDP-MurNAc (M00995)
  GDP-L-Fuc biosynthesis, GDP-Man => GDP-L-Fuc (M01016)
  Ornithine-ammonia cycle (M00978)
  UDP-Galf biosynthesis, UDP-Glc => UDP-Galf (M01004)
  Methylcitrate cycle (M00982)
  GDP-Man biosynthesis, Fru-6P => GDP-Man (M01000)

Related pathways
  Glycolysis / Gluconeogenesis; Citrate cycle (TCA cycle); Pentose phosphate pathway; Pentose and glucuronate interconversions; Fructose and mannose metabolism; Galactose metabolism; Ascorbate and aldarate metabolism; Fatty acid biosynthesis; Fatty acid elongation; Fatty acid degradation; Ubiquinone and other terpenoid-quinone biosynthesis; Oxidative phosphorylation; Arginine biosynthesis; Purine metabolism; Pyrimidine metabolism; Alanine, aspartate and glutamate metabolism; Glycine, serine and threonine metabolism; Monobactam biosynthesis; Cysteine and methionine metabolism; Valine, leucine and isoleucine degradation; Valine, leucine and isoleucine biosynthesis; Lysine biosynthesis; Lysine degradation; Penicillin and cephalosporin biosynthesis; Arginine and proline metabolism; Carbapenem biosynthesis; Histidine metabolism; Tyrosine metabolism; Phenylalanine metabolism; Chlorocyclohexane and chlorobenzene degradation; Benzoate degradation; Fluorobenzoate degradation; Tryptophan metabolism; Phenylalanine, tyrosine and tryptophan biosynthesis; Novobiocin biosynthesis; beta-Alanine metabolism; Taurine and hypotaurine metabolism; Selenocompound metabolism; Cyanoamino acid metabolism; D-Amino acid metabolism; Glutathione metabolism; Starch and sucrose metabolism; Other glycan degradation; Other types of O-glycan biosynthesis; Mannose type O-glycan biosynthesis; Amino sugar and nucleotide sugar metabolism; Streptomycin biosynthesis; Polyketide sugar unit biosynthesis; Acarbose and validamycin biosynthesis; Lipopolysaccharide biosynthesis; O-Antigen nucleotide sugar biosynthesis; O-Antigen repeat unit biosynthesis; Exopolysaccharide biosynthesis; Peptidoglycan biosynthesis; Teichoic acid biosynthesis; Glycerolipid metabolism; Inositol phosphate metabolism; Glycerophospholipid metabolism; alpha-Linolenic acid metabolism; Sphingolipid metabolism; Pyruvate metabolism; Xylene degradation; Toluene degradation; Chloroalkane and chloroalkene degradation; Naphthalene degradation; Glyoxylate and dicarboxylate metabolism; Nitrotoluene degradation; Propanoate metabolism; Styrene degradation; Butanoate metabolism; C5-Branched dibasic acid metabolism; One carbon pool by folate; Methane metabolism; Carbon fixation by Calvin cycle; Other carbon fixation pathways; Thiamine metabolism; Riboflavin metabolism; Vitamin B6 metabolism; Nicotinate and nicotinamide metabolism; Pantothenate and CoA biosynthesis; Biotin metabolism; Lipoic acid metabolism; Folate biosynthesis; Atrazine degradation; Porphyrin metabolism; Terpenoid backbone biosynthesis; Carotenoid biosynthesis; Pinene, camphor and geraniol degradation; Nitrogen metabolism; Sulfur metabolism; Caprolactam degradation; Degradation of flavonoids; Biosynthesis of various plant secondary metabolites; Biosynthesis of unsaturated fatty acids
